AGORA2 Salmonella enterica subsp enterica serovar Agona str 34 H 09: Folate metabolism
Organism: Salmonella enterica subsp enterica serovar Agona str 34 H 09
28 reactions and 29 genes.

reaction | equation | compartment | EC | gene rule | PMID
4-amino-4-deoxychorismate synthase | chorismate + L-glutamine -> 4-amino-4-deoxychorismate + L-glutamate | cytosol | 2.6.1.85 | 1265641.3.2395_22.peg or 1265641.3.3125_21.peg | -
4-aminobenzoate synthase | 4-amino-4-deoxychorismate -> 4-Aminobenzoate + H+ + Pyruvate | cytosol | 4.1.3.38 | 1265641.3.3015.peg | -
dihydropteroate synthase | 2-Amino-4-hydroxy-6-hydroxymethyl-7,8-dihydropteridine + 4-Aminobenzoate -> Dihydropteroate + H2O | cytosol | 2.5.1.15 | (WP_000764711.1 or SA34_RS15535) or WP_000445179.1 | -
dihydrofolate synthase | ATP + Dihydropteroate + L-glutamate -> ADP + 7,8-Dihydrofolate + H+ + phosphate | cytosol | 6.3.2.12 | 1265641.3.144_11_19.peg | -
dihydrofolate reductase | 7,8-Dihydrofolate + NADP+ <-> Folate + NADPH | cytosol | 1.5.1.3 | SA34_RS12050 or WP_000624379.1 | -
Dihydrofolate Reductase | 7,8-Dihydrofolate + H+ + NADPH <-> NADP+ + 5,6,7,8-Tetrahydrofolate | cytosol | 1.5.1.3 | 1265641.3.1102_12.peg | -
5-Formyltetrahydrofolate:L-glutamate N-formiminotransferase | 5-formyltetrahydrofolate(2-) + L-glutamate <-> H+ + N-Formyl-L-glutamate + 5,6,7,8-Tetrahydrofolate | cytosol | - | SA34_RS28170 or WP_001285165.1 | -
TetrahydrofolateL-glutamate gamma-ligase (ADP-forming) | ATP + L-glutamate + 5,6,7,8-Tetrahydrofolate -> ADP + H+ + phosphate + Tetrahydrofolyl-[Glu](2) | cytosol | 6.3.2.17 | 1265641.3.144_11_19.peg | -
Glutamate formiminotransferase (EC 2.1.2.5) @ Glutamate formyltransferase | 5-Formiminotetrahydrofolate + L-glutamate <-> N-Formimidoyl-L-glutamate + H+ + 5,6,7,8-Tetrahydrofolate | cytosol | 2.1.2.5 | WP_001285165.1 or SA34_RS28170 | -
Glycine Cleavage System | Glycine + NAD+ + 5,6,7,8-Tetrahydrofolate -> CO2 + 5,10-Methylenetetrahydrofolate + NADH + Ammonium | cytosol | 2.1.2.10 | WP_000972961.1 or (SA34_RS16245 or WP_001028589.1) | -
methylenetetrahydrofolate reductase NADPH2 | 5-Methyltetrahydrofolate + NADP+ <-> 2 H+ + 5,10-Methylenetetrahydrofolate + NADPH | cytosol | 1.5.1.20 | WP_000007508.1 or SA34_RS22975 | -
Methylenetetrahydrofolate Dehydrogenase (NADP) | 5,10-Methylenetetrahydrofolate + NADP+ <-> 5,10-Methenyltetrahydrofolate + NADPH | cytosol | 1.5.1.5 | SA34_RS09465 and SA34_RS09465 | -
aminomethyltransferase | 5-formyltetrahydrofolate(2-) + H+ <-> H2O + 5,10-Methenyltetrahydrofolate | cytosol | - | SA34_RS16245 or WP_001028589.1 | -
Methenyltetrahydrofolate Cyclohydrolase | H2O + 5,10-Methenyltetrahydrofolate <-> 10-Formyltetrahydrofolate + H+ | cytosol | 3.5.4.9 | SA34_RS09465 and SA34_RS09465 | -
Folylpolyglutamate Synthetase (10Fthf) | 10-Formyltetrahydrofolate + ATP + 4 L-glutamate -> 10-formyltetrahydrofolate-[Glu](5) + ADP + 3 H2O + H+ + phosphate | cytosol | 6.3.2.17 | SA34_RS07750 and SA34_RS07750 | -
formyltetrahydrofolate deformylase | 10-Formyltetrahydrofolate + H2O -> Formate + H+ + 5,6,7,8-Tetrahydrofolate | cytosol | 3.5.1.10 | WP_001191152.1 or SA34_RS18240 | -
rxn03005 | N2-Formyl-N1-(5-phospho-D-ribosyl)glycinamide + 2 H+ + 5,6,7,8-Tetrahydrofolate <-> N1-(5-Phospho-D-ribosyl)glycinamide + H2O + 5,10-Methenyltetrahydrofolate | cytosol | - | WP_001028589.1 or SA34_RS16245 | -
dihydropteroate synthase | 2-Amino-4-hydroxy-6-hydroxymethyl-7,8-dihydropteridine diphosphate + 4-Aminobenzoate -> Dihydropteroate + Diphosphate | cytosol | 2.5.1.15 | 1265641.3.1871.peg | -
Meso-diaminopimelate D-dehydrogenase | meso-2,6-Diaminoheptanedioate + H2O + NADP+ <-> H+ + L-2-Amino-6-oxopimelate + NADPH + Ammonium | cytosol | 1.4.1.16 | 1265641.3.861.peg | -
Dihydroneopterin triphosphate pyrophosphatase | 7,8-dihydroneopterin 3-triphosphate(4-) + H2O -> Dihydroneopterin monophosphate + H+ + Diphosphate | cytosol | 3.6.1.- | - | -
Dihydroneopterin monophosphate dephosphorylase | Dihydroneopterin monophosphate + H2O -> Dihydroneopterin + phosphate | cytosol | 3.6.1.- | - | -
dihydroneopterin aldolase | Dihydroneopterin -> 2-Amino-4-hydroxy-6-hydroxymethyl-7,8-dihydropteridine + glycolaldehyde | cytosol | 4.1.2.25 | 1265641.3.4025_7.peg | -
2-amino-4-hydroxy-6-hydroxymethyldihydropteridine diphosphokinase | 2-Amino-4-hydroxy-6-hydroxymethyl-7,8-dihydropteridine + ATP -> 2-Amino-4-hydroxy-6-hydroxymethyl-7,8-dihydropteridine diphosphate + AMP + H+ | cytosol | 2.7.6.3 | 1265641.3.3941.peg | -
5-Formethyltetrahydrofolate Cyclo-Ligase | 5-formyltetrahydrofolate(2-) + ATP -> ADP + 5,10-Methenyltetrahydrofolate + phosphate | cytosol | 6.3.3.2 | (SA34_RS11235 or WP_006493293.1) or WP_001263741.1 | -
GTP 7, 8-8, 9-Dihydrolase | GTP + H2O -> Formamidopyrimidine nucleoside triphosphate | cytosol | 3.5.4.16 | SA34_RS26485 | -
Formamidopyrimidine Nucleoside Triphosphate 7, 8-8, 9-Dihydrolase | Formamidopyrimidine nucleoside triphosphate + H2O -> 2,5-Diaminopyrimidine nucleoside triphosphate + Formate + H+ | cytosol | 3.5.4.16 | SA34_RS26485 | -
GTP 7, 8-8, 9-Dihydrolase | 2,5-Diaminopyrimidine nucleoside triphosphate -> 2,5-Diamino-6-(5-triphosphoryl-3,4-trihydroxy-2-oxopentyl)- amino-4-oxopyrimidine | cytosol | 3.5.4.16 | SA34_RS26485 | -
2-Amino-4-Hydroxy-6- (Erythro-1, 2, 3-Trihydroxypropyl) Dihydropteridine Triphosphate 7, 8-8, 9-Dihydrolase | 7,8-dihydroneopterin 3-triphosphate(4-) + H2O -> 2,5-Diamino-6-(5-triphosphoryl-3,4-trihydroxy-2-oxopentyl)- amino-4-oxopyrimidine | cytosol | 3.5.4.16 | SA34_RS26485 | -

Genes: SA34_RS28170, WP_001285165.1, 1265641.3.3015.peg, 1265641.3.2395_22.peg, 1265641.3.3125_21.peg, 1265641.3.861.peg, SA34_RS12050, WP_000624379.1, 1265641.3.1102_12.peg, 1265641.3.144_11_19.peg, 1265641.3.4025_7.peg, WP_000764711.1, SA34_RS15535, WP_000445179.1, 1265641.3.1871.peg, SA34_RS16245, WP_001028589.1, SA34_RS07750, SA34_RS11235, WP_006493293.1, WP_001263741.1, WP_001191152.1, SA34_RS18240, WP_000972961.1, 1265641.3.3941.peg, WP_000007508.1, SA34_RS22975, SA34_RS09465, SA34_RS26485